A KEGG organism pathway
Organism: Lysinibacillus sp. OF-1 (Prokaryotes > Bacteria > Bacilli > Lysinibacillus)
Derived from the reference map by orthology, which does not show that the pathway is active here.
Only part of this genome's gene assignments is listed here.

Reactions
* D-Ornithine <=> 5-Amino-2-oxopentanoic acid. D-Ornithine + 2-Oxo acid <=> 5-Amino-2-oxopentanoic acid + D-Amino acid (R02459, EC 2.6.1.21). Catalysed by D-alanine transaminase: dat (NV349_17260).
* D-Arginine <=> 5-Guanidino-2-oxopentanoate. D-Arginine + 2-Oxo acid <=> 5-Guanidino-2-oxopentanoate + D-Amino acid (R02924, EC 2.6.1.21). Catalysed by D-alanine transaminase: dat.
* L-Arginine <=> D-Arginine (R00567, EC 5.1.1.10). Catalysed by amino-acid racemase: NV349_08525.
* L-Alanine <=> D-Alanine (R00401, EC 5.1.1.1). Catalysed by alanine racemase: alr (NV349_20755).
* D-Alanine <=> Pyruvate. D-Alanine + 2-Oxoglutarate <=> Pyruvate + D-Glutamate (R01148, EC 2.6.1.21). Catalysed by D-alanine transaminase: dat.
* D-Alanine <=> Pyruvate. D-Amino acid + Pyruvate <=> 2-Oxo acid + D-Alanine (R01344, EC 2.6.1.21). Catalysed by D-alanine transaminase: dat.
* D-Alanine => O-D-Alanyl-poly(ribitol phosphate). ATP + D-Alanine + Poly(ribitol phosphate) <=> AMP + Diphosphate + O-D-Alanyl-poly(ribitol phosphate) (R02718, EC 6.1.1.13). Catalysed by D-alanine--poly(phosphoribitol) ligase subunit 1: dltA (NV349_18750); D-alanine--poly(phosphoribitol) ligase subunit 2: dltC (NV349_18760).
* L-Glutamine <=> D-Glutamine (R00579, EC 5.1.1.10). Catalysed by amino-acid racemase: NV349_08525.
* D-Glutamine => D-Glutamate. D-Glutamine + H2O <=> D-Glutamate + Ammonia (R01579, EC 3.5.1.2). Catalysed by phosphoribosylformylglycinamidine synthase subunit PurQ / glutaminase: purQ (NV349_20130).
* D-Glutamate => UDP-N-acetylmuramoyl-L-alanyl-D-glutamate. ATP + UDP-N-acetylmuramoyl-L-alanine + D-Glutamate <=> ADP + Orthophosphate + UDP-N-acetylmuramoyl-L-alanyl-D-glutamate (R02783, EC 6.3.2.9). Catalysed by UDP-N-acetylmuramoylalanine--D-glutamate ligase: murD (NV349_04565).
* L-Glutamate <=> D-Glutamate (R00260, EC 5.1.1.3). Catalysed by glutamate racemase: racE (NV349_16490).
* L-Serine <=> D-Serine (R00589, EC 5.1.1.10). Catalysed by amino-acid racemase: NV349_08525.
* D-Serine <=> Pyruvate. D-Serine <=> Pyruvate + Ammonia (R00221, EC 4.3.1.18). Catalysed by D-serine dehydratase: NV349_07955.
* L-Ornithine <=> D-Ornithine (R00672, EC 5.1.1.10). Catalysed by amino-acid racemase: NV349_08525.
* D-Phenylalanine <=> Phenylpyruvate. D-Phenylalanine + 2-Oxoglutarate <=> Phenylpyruvate + D-Glutamate (R01582, EC 2.6.1.21). Catalysed by D-alanine transaminase: dat.
* L-Cysteine <=> D-Cysteine (R00903, EC 5.1.1.10). Catalysed by amino-acid racemase: NV349_08525.
* meso-2,6-Diaminoheptanedioate => L-Lysine. meso-2,6-Diaminoheptanedioate <=> L-Lysine + CO2 (R00451, EC 4.1.1.20). Catalysed by diaminopimelate decarboxylase: lysA (NV349_06020).
* L-Lysine <=> D-Lysine (R00460, EC 5.1.1.10). Catalysed by amino-acid racemase: NV349_08525.
* D-Lysine => 6-Amino-2-oxohexanoate. D-Lysine + 2-Oxo acid <=> 6-Amino-2-oxohexanoate + D-Amino acid (R02851, EC 2.6.1.21). Catalysed by D-alanine transaminase: dat.

The pathway described above: D-Amino acid metabolism - Lysinibacillus sp. OF-1
KEGG pathway lyo00470
Class: Metabolism > Metabolism of other amino acids
